The Consensus Genome-Scale Metabolic Model of Yeast (hongzhonglu/digital_cell_course): Pyruvate metabolism
Organism: Saccharomyces cerevisiae S288C
16 reactions and 21 genes.

- (R)-lactate [cytoplasm] + 2 ferricytochrome c [mitochondrion] -> 2 ferrocytochrome c [mitochondrion] + pyruvate [cytoplasm]. (R)-lactate:ferricytochrome-c 2-oxidoreductase (EC 1.1.2.4, 1.1.99.-), encoded by (DLD1 and CYC7) or (DLD1 and CYC1) or (CYC7 and DLD3) or (DLD3 and CYC1). MetaNetX ID curated (PR #220)
- ATP + bicarbonate + pyruvate -> ADP + H+ + oxaloacetate + phosphate in the cytoplasm. pyruvate carboxylase (EC 6.4.1.1), encoded by PYC2 or PYC1.
- H+ + oxaloacetate -> carbon dioxide + pyruvate in the cytoplasm. oxaloacetate carboxy-lyase (pyruvate-forming) (EC 4.1.3.17, 4.1.1.3), encoded by YER010C. added after new annotation (PR #142)
- acetate + ATP + coenzyme A -> acetyl-CoA + AMP + diphosphate in the cytoplasm. acetyl-CoA synthetase (EC 6.2.1.1), encoded by ACS1 or ACS2. PMID 8910545.
- acetyl-CoA + glyoxylate + H2O -> (S)-malate + coenzyme A + H+ in the cytoplasm. malate synthase (EC 2.3.3.9), encoded by DAL7 or MLS1.
- acetate + ATP + coenzyme A -> acetyl-CoA + AMP + diphosphate in the nucleus. acetyl-CoA synthetase nuclear (EC 6.2.1.1), encoded by ACS2. PMID 16857587.
- 2-oxoglutarate + acetyl-CoA + H2O -> coenzyme A + H+ + homocitrate in the nucleus. homocitrate synthase (EC 2.3.3.14), encoded by LYS21 or LYS20. MetaNetX ID curated (PR #220)
- acetaldehyde + H2O + NADP(+) -> acetate + 2 H+ + NADPH in the mitochondrion. aldehyde dehydrogenase (acetylaldehyde, NADP) (EC 1.2.1.5), encoded by ALD5 or ALD4. PMID 15256563.
- H+ + methylglyoxal + NADPH -> (S)-lactaldehyde + NADP(+) in the cytoplasm. L-lactaldehyde:NADP+ 1-oxidoreductase (EC 1.1.1.-, 1.1.1.21, 1.1.1.265, 1.1.1.283), encoded by GRE3 or GRE2. PMID 12722185.
- (S)-lactaldehyde + H2O + NAD -> (S)-lactate + 2 H+ + NADH in the cytoplasm. lactaldehyde dehydrogenase, encoded by GRE2. PMID 3908097.
- (S)-lactate [cytoplasm] + 2 ferricytochrome c [mitochondrion] -> 2 ferrocytochrome c [mitochondrion] + pyruvate [cytoplasm]. (S)-lactate:ferricytochrome-c 2-oxidoreductase (EC 1.1.2.3), encoded by (CYC7 and CYB2) or (CYC1 and CYB2). MetaNetX ID curated (PR #220)
- glutathione + methylglyoxal -> (R)-S-lactoylglutathione in the cytoplasm. lactoylglutathione lyase (EC 4.4.1.5), encoded by GLO1.
- acetyl-CoA + glyoxylate + H2O -> (S)-malate + coenzyme A + H+ in the peroxisome. malate synthase (EC 2.3.3.9), encoded by MLS1. PMID 11846793.
- (S)-malate + NAD -> carbon dioxide + NADH + pyruvate in the mitochondrion. malic enzyme (NAD) (EC 1.1.1.38), encoded by MAE1. PMID 9603875, 15491864, 22851014.
- pyruvate + 2-hydroxyglutarate -> (R)-lactate + 2-oxoglutarate in the mitochondrion. (R)-2-hydroxyglutarate:pyruvate oxidoreductase (EC 1.1.99.40), encoded by DLD2 or DLD3.
- 2-oxoglutarate + acetyl-CoA + H2O -> coenzyme A + H+ + homocitrate in the mitochondrion. homocitrate synthase (EC 2.3.3.14), encoded by LYS21 or LYS20. MetaNetX ID curated (PR #220)